One subsystem of LPL_RA7 (Devlin-Moyer/macaw), a genome-scale metabolic model of Lactiplantibacillus plantarum WCFS1: 3 reactions and 3 genes.

1. UMP kinase, EC 2.7.4.22, 2.7.4.14
   ATP + UMP => ADP + UDP  (system)
   Genes: lp_2053

2. UDP kinase, EC 2.7.4.6
   ATP + UDP => ADP + UTP  (system)
   Genes: lp_0242

3. CTP synthase;CTP synthetase, EC 6.3.4.2
   ATP + L-glutamine + UTP + H2O => ADP + CTP + L-glutamate + 2 H+ + phosphate  (system)
   Genes: lp_0481

Subsystem: UTP and CTP de novo biosynthesis